AGORA2 Staphylococcus aureus subsp aureus N315: Squalene and cholesterol synthesis
Organism: Staphylococcus aureus subsp aureus N315
5 reactions and 6 genes.

1. Hydroxymethylglutaryl CoA synthase, EC 2.3.3.10
   CoA + H+ + Hydroxymethylglutaryl-CoA <=> Acetoacetyl-CoA + Acetyl-CoA + H2O  (cytosol)
   Genes: SA_RS13375 or SA_RS14390

2. Mevalonate Kinase (ATP) Cytosol
   ATP + (R)-mevalonate => (R)-5-phosphonatomevalonate(3-) + ADP + H+  (cytosol)
   Genes: SA_RS03165

3. Phosphomevalonate Kinase, Cytosol
   (R)-5-phosphonatomevalonate(3-) + ATP => (R)-5-Diphosphomevalonate + ADP  (cytosol)
   Genes: SA_RS03175

4. Diphosphomevalonate Decarboxylase, Cytosol
   (R)-5-Diphosphomevalonate + ATP => ADP + CO2 + Isopentenyl diphosphate + phosphate  (cytosol)
   Genes: SA_RS03170

5. Isopentenyl-Diphosphate D-Isomerase, EC 5.3.3.2
   Isopentenyl diphosphate <=> Dimethylallyl diphosphate  (cytosol)
   Genes: SA_RS12270